28449.59 (emmamglass/PATHGENN): Pentose phosphate pathway
Organism: Neisseria subflava
16 reactions and 17 genes.
The model file names no subsystems; reactions are grouped by the subsystem or pathway that their identifiers have in BiGG, VMH, KEGG or MetaCyc, so a group may be only a fragment of its pathway.
Identifiers like pvg:CRN77_11395 are KEGG genes, often of other species, which seem to stand in for this genome's matching genes.

reaction | equation | compartment | EC | gene rule | PMID
rxn33469_c: Ribokinase | D-Ribose + ATP <=> ribose-5-phosphate + ADP + H+ | cytosol | 2.7.1.15 | pvg:CRN77_11395 | -
rxn38284_c: 5-phosphoribose isomerase | ribose-5-phosphate <=> D-Ribulose5-phosphate | cytosol | 5.3.1.6 | nfv:FAH67_04595 or nfv:FAH67_02845 or hor:Hore_17930 | -
rxn28146_c: Erythrose-4-Phosphate Epimerase | D-Ribulose5-phosphate <=> D-Xylulose5-phosphate | cytosol | 5.1.3.1 | nfv:FAH67_04985 | -
rxn34273_c: Transketolase | D-Xylulose5-phosphate + alpha-D-Ribose 5-phosphate <=> Glyceraldehyde3-phosphate + Sedoheptulose7-phosphate | cytosol | 2.2.1.1 | nsf:FAH66_02595 | -
rxn27536_c: D-Fructose 6-phosphate:D-glyceraldehyde-3-phosphate glycolaldehyde transferase | D-Xylulose5-phosphate + D-Erythrose4-phosphate <=> Glyceraldehyde3-phosphate + 6-O-phosphonato-beta-D-fructofuranose | cytosol | 2.2.1.1 | nsf:FAH66_02595 | -
rxn33318_c: Transaldolase | Glyceraldehyde3-phosphate + Sedoheptulose7-phosphate <=> D-fructose-6-phosphate + D-Erythrose4-phosphate | cytosol | 2.2.1.2 | nfv:FAH67_07790 | -
rxn03884_c: 2-Dehydro-3-Deoxy-D-Gluconate-6-Phosphate D-Glyceraldehyde-3-Phosphate-Lyase | 2-Keto-3-deoxy-6-phosphogluconate <=> Pyruvate + Glyceraldehyde3-phosphate | cytosol | 4.1.2.-, 4.1.2.14 | nfv:FAH67_01325 | -
rxn38009_c: Phosphogluconate Dehydrogenase (Decarboxylating) | NADP + 6-Phospho-D-gluconate <=> NADPH + CO2 + D-Ribulose5-phosphate | cytosol | 1.1.1.351, 1.1.1.44 | nfv:FAH67_09490 | -
rxn38273_c: 5-phosphoribose pyrophosphorylase | ATP + ribose-5-phosphate <=> AMP + H+ + PRPP | cytosol | 2.7.6.1 | nsf:FAH66_03440 | -
rxn01987_c: Deoxyribokinase | deoxyribose-5-phosphate + ADP + H+ <=> Thyminose + ATP | cytosol | 2.7.1.15 | pvg:CRN77_11395 | -
rxn38115_c: 6-phosphoglucose dehydrogenase | beta-D-Glucose 6-phosphate + NADP <=> 6-phospho-D-glucono-1-5-lactone + NADPH + H+ | cytosol | 1.1.1.49 | ncz:NCTC10294_00841 | -
rxn19018_c: 6-Phosphogluconolactonase | H2O + 6-phospho-D-glucono-1-5-lactone <=> H+ + 6-Phospho-D-gluconate | cytosol | 3.1.1.31 | nfv:FAH67_01340 | -
rxn34226_c: Gluconokinase | GLCN + ATP <=> 6-Phospho-D-gluconate + ADP + H+ | cytosol | 2.7.1.12 | nfv:FAH67_06905 | -
rxn15296_c: 6-Phospho-D-gluconate hydro-lyase(2-dehydro-3-deoxy-6-phospho-D-gluconate-forming) | 6-Phospho-D-gluconate => 2-Dehydro-3-deoxy-D-galactonate 6-phosphate + H2O | cytosol | 4.2.1.12 | nsi:A6J88_00055 | -
rxn27876_c: ATP:(R)-glycerate 2-phosphotransferase | ATP + Glycerate <=> ADP + H+ + 2-Phospho-D-glycerate | cytosol | 2.7.1.-, 2.7.1.165, 2.7.1.31 | tni:TVNIR_3182 | -
rxn34262_c: Phosphoglucomutase | Ribose 1-phosphate <=> alpha-D-Ribose 5-phosphate | cytosol | 5.4.2.2, 5.4.2.7 | nfv:FAH67_04980 or salx:SALLE_v1c03860 | -